AGORA2 Lachnoclostridium nov ERR1022273: Nucleotide interconversion
Organism: Lachnoclostridium nov ERR1022273
35 reactions and 27 genes.
Reactions are grouped by the subsystem they have in other AGORA2 strains.

1. Adenylate Kinase (ADK1), EC 2.7.4.3
   AMP + ATP <-> 2 ADP  (cytoplasm)
   Genes: ERR1022273.contigs.RAST.CDS.1284
   Rhea 12976; KEGG R00127; MetaNetX MNXR95450

2. Adenylate Cyclase (ADNCYC), EC 4.6.1.1
   ATP -> 3,5-cyclic AMP(1-) + Diphosphate  (cytoplasm)
   Genes: ERR1022273.contigs.RAST.CDS.1304 or ERR1022273.contigs.RAST.CDS.1304
   Rhea 15392; KEGG R00089; MetaNetX MNXR95444

3. ADPribose Diphosphatase (ADPRDP), EC 3.6.1.13
   ADPribose + Water -> AMP + 2 proton + alpha-D-Ribose 5-phosphate  (cytoplasm)
   Genes: ERR1022273.contigs.RAST.CDS.1758
   MetaNetX MNXR95480

4. Adenylosuccinate Synthase (ADSS), EC 6.3.4.4
   L-aspartate + GTP + IMP -> N6-(1,2-Dicarboxyethyl)-AMP + GDP + 2 proton + hydrogenphosphate  (cytoplasm)
   Genes: ERR1022273.contigs.RAST.CDS.1546
   Rhea 15756; KEGG R01135; MetaNetX MNXR95495

5. 3, 5-Bisphosphate Nucleotidase (BPNT), EC 3.1.3.7, 3.1.3.97
   Water + adenosine 3,5-bismonophosphate(4-) -> AMP + hydrogenphosphate  (cytoplasm)
   Rhea 10043; KEGG R00188; MetaNetX MNXR96321

6. ATPcytidine 5-Phosphotransferase (CYTDK1), EC 2.7.1.213, 2.7.1.48
   ATP + Cytidine -> ADP + CMP + proton  (cytoplasm)
   Genes: ERR1022273.contigs.RAST.CDS.467
   Rhea 24677; KEGG R00513; MetaNetX MNXR97041

7. cytidine kinase (GTP) (CYTDK2), EC 2.7.1.213, 2.7.1.48
   Cytidine + GTP -> CMP + GDP + proton  (cytoplasm)
   Genes: ERR1022273.contigs.RAST.CDS.467
   Rhea 28165; KEGG R00517; MetaNetX MNXR97042

8. ITPcytidine 5-phosphotransferase (CYTDK3), EC 2.7.4.14
   Cytidine + ITP(3-) -> CMP + proton + IDP(3-)  (cytoplasm)
   Genes: ERR1022273.contigs.RAST.CDS.873 or ERR1022273.contigs.RAST.CDS.2890 or ERR1022273.contigs.RAST.CDS.2444 or ERR1022273.contigs.RAST.CDS.2650 or ERR1022273.contigs.RAST.CDS.376 or ERR1022273.contigs.RAST.CDS.2543 or ERR1022273.contigs.RAST.CDS.1024 or ERR1022273.contigs.RAST.CDS.1169
   MetaNetX MNXR73711

9. Cytidylate Kinase (CMP) (CYTK1), EC 2.7.4.14, 2.7.4.25
   ATP + CMP <-> ADP + CDP  (cytoplasm)
   Genes: ERR1022273.contigs.RAST.CDS.1169 or ERR1022273.contigs.RAST.CDS.1024 or ERR1022273.contigs.RAST.CDS.2543 or ERR1022273.contigs.RAST.CDS.376 or ERR1022273.contigs.RAST.CDS.2890 or ERR1022273.contigs.RAST.CDS.2650 or ERR1022273.contigs.RAST.CDS.2444 or ERR1022273.contigs.RAST.CDS.873
   Rhea 11603; KEGG R00512; MetaNetX MNXR97047

10. Nucleoside-Diphosphate Kinase (ATP:CDP) (NDPK3), EC 2.7.4.6
   ATP + CDP <-> ADP + CTP  (cytoplasm)
   Rhea 25240; KEGG R00570; MetaNetX MNXR101936

11. ribonucleoside-triphosphate reductase (CTP) (RNTR3), EC 1.17.4.2
   CTP + Reduced thioredoxin -> dCTP + Water + Oxidized thioredoxin  (cytoplasm)
   Genes: ERR1022273.contigs.RAST.CDS.2257 or ERR1022273.contigs.RAST.CDS.1019
   KEGG R02022; MetaNetX MNXR104076

12. Cytidylate Kinase (dCMP) (CYTK2), EC 2.7.4.13, 2.7.4.14, 2.7.4.25
   ATP + dCMP <-> ADP + dCDP  (cytoplasm)
   Genes: ERR1022273.contigs.RAST.CDS.1169 or ERR1022273.contigs.RAST.CDS.1024 or ERR1022273.contigs.RAST.CDS.2543 or ERR1022273.contigs.RAST.CDS.376 or ERR1022273.contigs.RAST.CDS.2444 or ERR1022273.contigs.RAST.CDS.2890 or ERR1022273.contigs.RAST.CDS.2650 or ERR1022273.contigs.RAST.CDS.873
   Rhea 25097; KEGG R01665; MetaNetX MNXR97053

13. Deoxyguanylate Kinase (dGMP:ATP) (DGK1), EC 2.7.4.12, 2.7.4.13, 2.7.4.8
   ATP + dGMP <-> ADP + dGDP  (cytoplasm)
   Genes: ERR1022273.contigs.RAST.CDS.1061 or ERR1022273.contigs.RAST.CDS.2865
   Rhea 12700; KEGG R02090; MetaNetX MNXR97320

14. Deoxyuridine Phosphorylase (DURIPP), EC 2.4.2.1, 2.4.2.2, 2.4.2.3, 2.4.2.4
   Deoxyuridine + hydrogenphosphate <-> 2-Deoxy-D-ribose 1-phosphate + uracil  (cytoplasm)
   Genes: ERR1022273.contigs.RAST.CDS.619 or ERR1022273.contigs.RAST.CDS.2212
   Rhea 22827; KEGG R02484; MetaNetX MNXR97818

15. hypoxanthine dehydrogenase (HXAND), EC 1.17.1.4
   Water + Hypoxanthine + Nicotinamide adenine dinucleotide -> proton + Nicotinamide adenine dinucleotide - reduced + Xanthine  (cytoplasm)
   Genes: ERR1022273.contigs.RAST.CDS.3046 or ERR1022273.contigs.RAST.CDS.3044 or ERR1022273.contigs.RAST.CDS.3045
   Rhea 24673; KEGG R01768; MetaNetX MNXR100747

16. Purine-Nucleoside Phosphorylase (Xanthosine) (PUNP7), EC 2.4.2.-, 2.4.2.1
   hydrogenphosphate + xanthosine <-> alpha-D-Ribose 1-phosphate + Xanthine  (cytoplasm)
   Genes: ERR1022273.contigs.RAST.CDS.619
   Rhea 27641; KEGG R02297; MetaNetX MNXR103349

17. Purine-Nucleoside Phosphorylase (Adenosine) (PUNP1), EC 2.4.2.1
   Adenosine + hydrogenphosphate <-> Adenine + alpha-D-Ribose 1-phosphate  (cytoplasm)
   Genes: ERR1022273.contigs.RAST.CDS.619
   Rhea 27645; KEGG R01561; MetaNetX MNXR103343

18. IMP Dehydrogenase (IMPD), EC 1.1.1.205
   Water + IMP + Nicotinamide adenine dinucleotide -> proton + Nicotinamide adenine dinucleotide - reduced + Xanthosine 5-phosphate  (cytoplasm)
   Genes: ERR1022273.contigs.RAST.CDS.2998
   Rhea 11711; KEGG R01130; MetaNetX MNXR100830

19. GMP Synthase (GMPS2), EC 6.3.5.2
   ATP + L-glutamine + Water + Xanthosine 5-phosphate -> AMP + L-glutamate + GMP + 2 proton + Diphosphate  (cytoplasm)
   Genes: ERR1022273.contigs.RAST.CDS.341
   Rhea 11683; KEGG R01231; MetaNetX MNXR100384

20. Guanylate Kinase (GMP:ATP) (GK1), EC 2.7.4.8
   ATP + GMP <-> ADP + GDP  (cytoplasm)
   Genes: ERR1022273.contigs.RAST.CDS.2865 or ERR1022273.contigs.RAST.CDS.1061
   Rhea 20783; KEGG R00332; MetaNetX MNXR100144

21. guanylate kinase (GMPdATP) (GK2), EC 2.7.4.8
   dATP + GMP <-> dADP + GDP  (cytoplasm)
   Genes: ERR1022273.contigs.RAST.CDS.2865 or ERR1022273.contigs.RAST.CDS.1061
   MetaNetX MNXR69139

22. ATP:AMP Phosphotransferase Ec:2.7.4.11 (r0345)
   ATP + dAMP(2-) <-> ADP + dADP  (cytoplasm)
   Genes: ERR1022273.contigs.RAST.CDS.1284
   MetaNetX MNXR68634

23. Nucleoside-Diphosphate Kinase (ATP:GDP) (NDPK1), EC 2.7.4.6
   ATP + GDP <-> ADP + GTP  (cytoplasm)
   Rhea 27689; KEGG R00330; MetaNetX MNXR96119

24. Nucleoside-Diphosphate Kinase (ATP:UDP) (NDPK2), EC 2.7.4.6
   ATP + UDP <-> ADP + UTP  (cytoplasm)
   Rhea 25101; KEGG R00156; MetaNetX MNXR101935

25. CTP Synthase (NH3) (CTPS1), EC 6.3.4.2
   ATP + Ammonium + UTP -> ADP + CTP + 2 proton + hydrogenphosphate  (cytoplasm)
   Genes: ERR1022273.contigs.RAST.CDS.1603
   Rhea 16600; KEGG R00571; MetaNetX MNXR96944

26. UTPcytidine 5-phosphotransferase (CYTDK4), EC 2.7.1.48
   Cytidine + UTP -> CMP + proton + UDP  (cytoplasm)
   Genes: ERR1022273.contigs.RAST.CDS.467
   MetaNetX MNXR73672

27. ribonucleoside-triphosphate reductase (UTP) (RNTR4), EC 1.17.4.2
   Reduced thioredoxin + UTP -> dUTP + Water + Oxidized thioredoxin  (cytoplasm)
   Genes: ERR1022273.contigs.RAST.CDS.2257 or ERR1022273.contigs.RAST.CDS.1019
   KEGG R02023; MetaNetX MNXR104079

28. ribonucleoside-triphosphate reductase (ATP) (RNTR1), EC 1.17.4.2
   ATP + Reduced thioredoxin -> dATP + Water + Oxidized thioredoxin  (cytoplasm)
   Genes: ERR1022273.contigs.RAST.CDS.2257 or ERR1022273.contigs.RAST.CDS.1019
   KEGG R02014; MetaNetX MNXR104070

29. ribonucleoside-triphosphate reductase (GTP) (RNTR2), EC 1.17.4.2
   GTP + Reduced thioredoxin -> dGTP + Water + Oxidized thioredoxin  (cytoplasm)
   Genes: ERR1022273.contigs.RAST.CDS.1019 or ERR1022273.contigs.RAST.CDS.2257
   KEGG R02020; MetaNetX MNXR104073

30. Nucleoside triphosphate tripolyhydrolase (NTPTP1), EC 3.1.5.1
   dGTP + Water -> Deoxyguanosine + triphosphate(5-)  (cytoplasm)
   Genes: ERR1022273.contigs.RAST.CDS.462
   MetaNetX MNXR69563

31. adenylate kinase (Inorganic triphosphate) (ADK2), EC 2.7.4.3
   AMP + triphosphate(5-) <-> ADP + Diphosphate  (cytoplasm)
   Genes: ERR1022273.contigs.RAST.CDS.1284
   MetaNetX MNXR480

32. Thymidylate Synthase (TMDS), EC 2.1.1.45
   dUMP + 5,10-Methylenetetrahydrofolate -> 7,8-Dihydrofolate + dTMP  (cytoplasm)
   Genes: ERR1022273.contigs.RAST.CDS.1225
   KEGG R02101; MetaNetX MNXR104889

33. DTMP Kinase (DTMPK), EC 2.7.4.12, 2.7.4.13, 2.7.4.9
   ATP + dTMP -> ADP + dTDP  (cytoplasm)
   Rhea 13520; KEGG R02094; MetaNetX MNXR97804

34. Nucleoside-Diphosphate Kinase (ATP:dTDP) (NDPK4), EC 2.7.4.6
   ATP + dTDP <-> ADP + dTTP  (cytoplasm)
   Rhea 27685; KEGG R02093; MetaNetX MNXR101937

35. UMP Kinase (UMPK), EC 2.7.4.14, 2.7.4.22, 2.7.4.4
   ATP + UMP <-> ADP + UDP  (cytoplasm)
   KEGG R00158; MetaNetX MNXR105118